One subsystem of AGORA2 Campylobacter coli 1948, a genome-scale metabolic model of Campylobacter coli 1948, version 2.01: 21 reactions and 22 genes.

- Ethanol + NAD+ <=> Acetaldehyde + H+ + NADH in the cytosol. alcohol dehydrogenase (ethanol) (EC 1.1.1.1, 1.1.1.71), encoded by (CCO61_RS04410 or WP_002788731.1) or (WP_002788731.1 or CCO61_RS04410).
- Acetaldehyde + H2O + NAD+ => Acetate + 2 H+ + NADH in the cytosol. Aldehyde Dehydrogenase (Acetaldehyde, NAD) (EC 1.2.1.3, 1.2.1.5), encoded by WP_004291999.1.
- Acetate + ATP + CoA => Acetyl-CoA + AMP + Diphosphate in the cytosol. Acetyl Coenzyme A Synthetase (EC 6.2.1.1), encoded by WP_002779507.1 or CCO61_RS04475 or CCO61_RS07800.
- D-Glycerate 2-phosphate <=> H2O + Phosphoenolpyruvate in the cytosol. Enolase (EC 4.2.1.11), encoded by 887296.3.379_3.peg.
- ADP + H+ + Phosphoenolpyruvate => ATP + Pyruvate in the cytosol. Pyruvate Kinase (EC 2.7.1.40), encoded by 887296.3.441_36.peg.
- L-lactate + NAD+ <=> H+ + NADH + Pyruvate in the cytosol. L-Lactate Dehydrogenase (EC 1.1.1.27), encoded by CCO61_RS03685 or CCO61_RS03685.
- ATP + H2O + Pyruvate => AMP + 2 H+ + Phosphoenolpyruvate + phosphate in the cytosol. phosphoenolpyruvate synthase (EC 2.7.9.2), encoded by CCO61_RS01355.
- D-Fructose 1,6-bisphosphate <=> Dihydroxyacetone phosphate + Glyceraldehyde 3-phosphate in the cytosol. Fructose-Bisphosphate Aldolase (EC 4.1.2.13), encoded by 887296.3.514_5.peg.
- Dihydroxyacetone phosphate <=> Glyceraldehyde 3-phosphate in the cytosol. Triose-Phosphate Isomerase (EC 5.3.1.1), encoded by 887296.3.844_45.peg.
- Glyceraldehyde 3-phosphate + NAD+ + phosphate <=> 3-Phospho-D-glyceroyl phosphate + H+ + NADH in the cytosol. Glyceraldehyde-3-Phosphate Dehydrogenase (EC 1.2.1.12, 1.2.1.59), encoded by 887296.3.846_11.peg.
- 3-Phospho-D-glyceroyl phosphate <=> 2,3-bisphosphonato-D-glycerate(5-) + H+ in the cytosol. Diphosphoglyceromutase (EC 5.4.2.4), encoded by CCO61_RS04190.
- Glyceraldehyde 3-phosphate + NADP+ + phosphate <=> 3-Phospho-D-glyceroyl phosphate + H+ + NADPH in the cytosol. D-Glyceraldehyde-3-phosphate:NADP+ oxidoreductase(phosphorylating) (EC 1.2.1.13, 1.2.1.59), encoded by 887296.3.14_12.peg.
- 3-Phospho-D-glycerate + ATP <=> 3-Phospho-D-glyceroyl phosphate + ADP in the cytosol. Phosphoglycerate Kinase (EC 2.7.2.3), encoded by 887296.3.845_30.peg.
- D-Fructose 1,6-bisphosphate + H2O => D-Fructose 6-phosphate + phosphate in the cytosol. Fructose-Bisphosphatase (EC 3.1.3.11), encoded by 887296.3.720_8.peg.
- beta-D-glucose 6-phosphate <=> D-Fructose 6-phosphate in the cytosol. beta-D-Glucose 6-phosphate ketol-isomerase (EC 5.3.1.9), encoded by CCO61_RS04485 or WP_002806430.1.
- D-Glucose 6-phosphate <=> D-Fructose 6-phosphate in the cytosol. Glucose-6-Phosphate Isomerase (EC 5.3.1.9), encoded by 887296.3.785_27.peg.
- ATP + D-Tagatose 6-phosphate => ADP + H+ + D-Tagatose 1,6-biphosphate in the cytosol. Phosphofructokinase (EC 2.7.1.11), encoded by WP_002820472.1.
- D-Glycerate 2-phosphate <=> 3-Phospho-D-glycerate in the cytosol. Phosphoglycerate Mutase (EC 5.4.2.1, 5.4.2.11, 5.4.2.12), encoded by 887296.3.71_34.peg.
- D-Glucose 1-phosphate <=> D-Glucose 6-phosphate in the cytosol. Phosphoglucomutase (EC 5.4.2.2, 5.4.2.5, 5.4.2.8), encoded by CCO61_RS04190.
- D-Glucose 6-phosphate <=> beta-D-glucose 6-phosphate in the cytosol. alpha-D-Glucose 6-phosphate ketol-isomerase (EC 5.3.1.9), encoded by WP_002806430.1 or CCO61_RS04485.
- D-Glyceraldehyde + H2O + NAD+ <=> D-glycerate + 2 H+ + NADH in the cytosol. D-Glyceraldehyde:NAD+ Oxidoreductase Ec:1.2.1.3, encoded by WP_004291999.1.

Subsystem: Glycolysis/gluconeogenesis